One subsystem of AGORA 1.03 Bacteroides eggerthii DSM 20697, a genome-scale metabolic model of Bacteroides eggerthii DSM 20697: 15 reactions and 18 genes.

reaction | equation | compartment | EC | gene rule | PMID
Carbamoyl-Phosphate Synthase (Glutamine-Hydrolysing) | 2 ATP + L-glutamine + H2O + Bicarbonate -> 2 ADP + Carbamoyl phosphate + L-glutamate(1-) + 2 H+ + phosphate | cytosol | 6.3.5.5 | (483216.6.peg.2416 and 483216.6.peg.2417) or 483216.6.peg.28 | -
aspartate carbamoyltransferase | L-aspartate(1-) + Carbamoyl phosphate -> N-Carbamoyl-L-aspartate + H+ + phosphate | cytosol | 2.1.3.2 | 483216.6.peg.2183 | -
Dihydroorotase | (S)-dihydroorotate + H2O <-> N-Carbamoyl-L-aspartate + H+ | cytosol | 3.5.2.3 | 483216.6.peg.2614 | -
CTP Synthase (Glutamine) | ATP + L-glutamine + H2O + UTP -> ADP + CTP + L-glutamate(1-) + 2 H+ + phosphate | cytosol | 6.3.4.2 | 483216.6.peg.2153 | -
dihydoorotic acid dehydrogenase (quinone8) | (S)-dihydroorotate + Ubiquinone-8 -> Orotate + Ubiquinol-8 | cytosol | - | 483216.6.peg.2286 and 483216.6.peg.2287 | -
Orotidine-5-phosphate pyrophosphate phosphoribosyltransferase | Orotate + 5-Phospho-alpha-D-ribose 1-diphosphate -> Orotidine 5-phosphate + Diphosphate | cytosol | - | 483216.6.peg.3377 | -
Orotidine-5-Phosphate Decarboxylase | H+ + Orotidine 5-phosphate -> CO2 + UMP | cytosol | 4.1.1.23 | 483216.6.peg.1602 | -
dihydroorotic acid (menaquinone-8) | (S)-dihydroorotate + Menaquinone 8 -> Menaquinol 8 + Orotate | cytosol | - | 483216.6.peg.2286 and 483216.6.peg.2287 | -
Fumarate dependent DHORD | (S)-dihydroorotate + Fumarate -> Orotate + Succinate | cytosol | 1.3.98.1 | - | -
(S)-Dihydroorotateoxygen oxidoreductase | (S)-dihydroorotate + O2 -> Hydrogen peroxide + Orotate | cytosol | 1.3.99.11 | 483216.6.peg.2286 and 483216.6.peg.2287 | -
Uridine Kinase (ATP:Uridine) | ATP + Uridine -> ADP + H+ + UMP | cytosol | 2.7.1.213, 2.7.1.48 | 483216.6.peg.2557 or 483216.6.peg.2816 | -
uridine kinase (GTP:Uridine) | GTP + Uridine -> GDP + H+ + UMP | cytosol | 2.7.1.48 | 483216.6.peg.2557 or 483216.6.peg.2816 | -
Urik3 | ITP(3-) + Uridine -> H+ + IDP(3-) + UMP | cytosol | 2.7.1.48 | 483216.6.peg.2557 or 483216.6.peg.2816 | -
uridine kinase (dTTP:Uridine) | dTTP + Uridine -> dTDP + H+ + UMP | cytosol | - | - | -
yUMP synthetase | alpha-D-Ribose 5-phosphate + uracil <-> H2O + Pseudouridine 5-phosphate | cytosol | - | (483216.6.peg.1060 and 483216.6.peg.2107 and 483216.6.peg.31 and 483216.6.peg.3351) or (483216.6.peg.3075 and 483216.6.peg.672) | -

Genes: 483216.6.peg.2183, 483216.6.peg.2416, 483216.6.peg.2417, 483216.6.peg.28, 483216.6.peg.2153, 483216.6.peg.2286, 483216.6.peg.2287, 483216.6.peg.2614, 483216.6.peg.1602, 483216.6.peg.3377, 483216.6.peg.2557, 483216.6.peg.2816, 483216.6.peg.1060, 483216.6.peg.2107, 483216.6.peg.31, 483216.6.peg.3351, 483216.6.peg.3075, 483216.6.peg.672

Subsystem: Pyrimidine synthesis